AGORA2 Capnocytophaga sp CM59: Drug metabolism
Organism: Capnocytophaga sp CM59
7 reactions and 4 genes.

1. Glycerone Phosphate Phosphohydrolase (Fostamatinib), periplasmatic
   O2 [periplasm] + R788 (Fostamatinib) [periplasm] => CO2 [periplasm] + H+ [cytosol] + phosphate [cytosol] + R406 [periplasm]

2. Chloramphenicol Microbiota nitroreduction
   Chloramphenicol + H+ + NADPH <=> H2O + NADP+ + Nitrosochloramphenicol  (cytosol)
   Genes: 936370.3.666.peg or 936370.3.76.peg

3. Clonazepam Microbiota nitroreduction
   Clonazepam + 3 H+ + 3 NADPH <=> 7-Aminoclonazepam + 2 H2O + 3 NADP+  (cytosol)
   Genes: 936370.3.666.peg or 936370.3.76.peg

4. Cytidine Deaminase (Gemcitabine)
   Gemcitabine + H2O + H+ => 2,2-Difluorodeoxyuridine + Ammonium  (cytosol)
   Genes: 936370.3.491.peg

5. Nitrazepam Microbiota nitroreduction
   3 H+ + 3 NADPH + Nitrazepam, Benzalin, Neozepam <=> 7-Amino Nitrozepam + 2 H2O + 3 NADP+  (cytosol)
   Genes: 936370.3.666.peg or 936370.3.76.peg

6. Pyrimidine-Nucleoside Phosphorylase (Brivudine)
   2 Brivudine + O2 + 2 phosphate => 2 (E)-5-(2-Bromovinyl)Uracil + 2 alpha-D-Ribose 1-phosphate  (cytosol)
   Genes: 936370.3.2302_17.peg

7. Pyrimidine-Nucleoside Phosphorylase (Sorivudine)
   phosphate + Sorivudine => (E)-5-(2-Bromovinyl)Uracil + alpha-D-Ribose 1-phosphate  (cytosol)
   Genes: 936370.3.2302_17.peg

Genes: 936370.3.666.peg, 936370.3.76.peg, 936370.3.491.peg, 936370.3.2302_17.peg